One subsystem of AGORA2 Escherichia coli KTE121, a genome-scale metabolic model of Escherichia coli KTE121, version 2.01: 19 reactions and 13 genes.

1. 8-amino-7-oxononanoate synthase, EC 2.3.1.47
   L-alanine + proton + Pimeloyl-CoA <=> 8-Amino-7-oxononanoate + Carbon dioxide + Coenzyme A  (cytosol)
   MetaNetX MNXR733

2. adenosylmethionine-8-amino-7-oxononanoate transaminase, EC 2.6.1.62
   8-Amino-7-oxononanoate + S-Adenosyl-L-methionine <=> S-Adenosyl-4-methylthio-2-oxobutanoate + 7,8-Diaminononanoate  (cytosol)
   Genes: 1182711.3.181.peg
   MetaNetX MNXR700

3. dethiobiotin synthase, EC 6.3.3.3
   ATP + Carbon dioxide + 7,8-Diaminononanoate => ADP + Dethiobiotin + 3 proton + hydrogenphosphate  (cytosol)
   Genes: 1182711.3.1073.peg or 1182711.3.185.peg
   MetaNetX MNXR1455

4. Biotin synthase, EC 2.8.1.6
   S-Adenosyl-L-methionine + Dethiobiotin + Sulfur => Biotin + 5-Deoxyadenosine + proton + L-methionine  (cytosol)
   Genes: 1182711.3.182.peg
   MetaNetX MNXR81823

5. Biotin-amide amidohydrolase
   Biotin amide + Water <=> Biotin + Ammonium  (cytosol)
   Genes: WP_001550389.1 or A1Y9_RS06135

6. Biotin sulfoxide reductase, EC 1.-.-.-
   d-biotin d-sulfoxide + proton + Nicotinamide adenine dinucleotide - reduced => Biotin + Water + Nicotinamide adenine dinucleotide  (cytosol)
   Genes: WP_001551816.1 or A1Y9_RS08665
   MetaNetX MNXR26767

7. Biotin sulfoxide reductase, EC 1.-.-.-
   d-biotin d-sulfoxide + proton + Nicotinamide adenine dinucleotide phosphate - reduced => Biotin + Water + Nicotinamide adenine dinucleotide phosphate  (cytosol)
   Genes: WP_001551816.1 or A1Y9_RS08665
   MetaNetX MNXR26768

8. biotin-carboxyl-carrier-protein:carbon-dioxide ligase (ADP-forming)
   Holocarboxylase (biotin covalent bound to Lys residue of apoC) + ATP + Bicarbonate => ADP + Carboxybiotin-carboxyl-carrier protein + proton + hydrogenphosphate  (cytosol)
   Genes: (A1Y9_RS10130 and unknown gene and A1Y9_RS06005 and A1Y9_RS10125) or WP_001550762.1

9. Biotinidase (Biotin), EC 3.5.1.12
   Biocytin + Water => Biotin + L-lysine  (cytosol)
   Genes: A1Y9_RS06135 or WP_001550389.1
   MetaNetX MNXR96331

10. Malonyl-CoA methyltransferase BioC, EC 2.1.1.197
   S-Adenosyl-L-methionine + Malonyl-CoA => S-Adenosyl-L-homocysteine + Malonyl-CoA methyl ester  (cytosol)

11. Malonyl-CoA condensation catalyzed by FabH
   proton + Malonyl-[acyl-carrier protein] + Malonyl-CoA methyl ester => 3-ketoglutaryl-ACP methyl ester + Carbon dioxide + Coenzyme A  (cytosol)

12. 3-ketoacyl-ACP-reductase (FabG)
   3-ketoglutaryl-ACP methyl ester + proton + Nicotinamide adenine dinucleotide phosphate - reduced => 3-hydroxyglutaryl-ACP methyl ester + Nicotinamide adenine dinucleotide phosphate  (cytosol)

13. 3-hydroxyacyl-ACP-dehydratase (FabZ)
   3-hydroxyglutaryl-ACP methyl ester => Enoylglutaryl-ACP methyl ester + Water  (cytosol)

14. Enoyl-ACP-reductase (FabI)
   Enoylglutaryl-ACP methyl ester + proton + Nicotinamide adenine dinucleotide phosphate - reduced => Glutaryl-ACP methyl ester + Nicotinamide adenine dinucleotide phosphate  (cytosol)

15. Glutaryl-ACP condensation catalyzed by FabB or FabF
   Glutaryl-ACP methyl ester + proton + Malonyl-[acyl-carrier protein] => 3-ketopimeloyl-ACP methyl ester + acyl carrier protein + Carbon dioxide  (cytosol)

16. 3-ketoacyl-ACP-reductase (FabG)
   3-ketopimeloyl-ACP methyl ester + proton + Nicotinamide adenine dinucleotide phosphate - reduced => 3-hydroxypimeloyl-ACP methyl ester + Nicotinamide adenine dinucleotide phosphate  (cytosol)

17. 3-hydroxyacyl-ACP-dehydratase (FabZ)
   3-hydroxypimeloyl-ACP methyl ester => Enoylpimeloyl-ACP methyl ester + Water  (cytosol)

18. Enoyl-ACP-reductase (FabI)
   Enoylpimeloyl-ACP methyl ester + proton + Nicotinamide adenine dinucleotide phosphate - reduced => Nicotinamide adenine dinucleotide phosphate + Pimeloyl-ACP methyl ester  (cytosol)

19. Cleavage of ester from pimeloyl-ACP methyl ester (BioH), EC 3.1.1.85
   Water + Pimeloyl-ACP methyl ester => proton + methanol + Pimeloyl-ACP  (cytosol)
   Genes: 1182711.3.3238_4.peg

Genes: 1182711.3.181.peg, WP_001550389.1, A1Y9_RS06135, WP_001551816.1, A1Y9_RS08665, A1Y9_RS10130, A1Y9_RS06005, A1Y9_RS10125, WP_001550762.1, 1182711.3.182.peg, 1182711.3.1073.peg, 1182711.3.185.peg, 1182711.3.3238_4.peg

Subsystem: Biotin metabolism